One subsystem of blankName (saracardoso/Metabolic_Models), a genome-scale metabolic model of Homo sapiens: 7 reactions and 18 genes.

1. MAR01436, EC 6.2.1.16
   acetoacetate + ATP + CoA => acetoacetyl-CoA + AMP + PPi  (cytosol)
   Genes: AACS
   Evidence: PMID 4073493
   Rhea 16118, 16117; KEGG R01357; MetaNetX MNXR95136

2. MAR01434, EC 2.3.1.9
   acetoacetyl-CoA + CoA <=> 2 acetyl-CoA  (cytosol)
   Genes: ACAT2
   Evidence: PMID 10064897, 10806397, 1121274, 11330060, 15733928, 1679347, 16927236, 17236799, 1735445, 1979337, 3194209, 6131897, 6378901, 7911016, 8241273
   Rhea 21039, 21036; KEGG R00238; MetaNetX MNXR95194

3. MAR03163, EC 1.3.99.3
   butyryl-CoA + FAD => crotonyl-CoA + FADH2  (mitochondria)
   Genes: ACAD10 or ACADM or ACADS or ACAD8 or ACAD9 or ACADSB or ACAD11
   Evidence: PMID 13295225, 3597357
   KEGG R01175; MetaNetX MNXR95302 Closed in the default model.

4. MAR07709, EC 4.2.1.55
   (R)-3-hydroxybutanoyl-CoA <=> crotonyl-CoA + H2O  (mitochondria)
   Genes: ECHDC2
   KEGG R03027; MetaNetX MNXR107898, MNXR94890

5. MAR04461, EC 1.1.1.30
   (R)-3-hydroxybutanoate + NAD+ <=> acetoacetate + H+ + NADH  (mitochondria)
   Genes: BDH1 or BDH2
   Evidence: PMID 1639787, 3355176, 3705199, 475768, 719045, 7686368, 8608144, 8679568
   Rhea 20524, 20521; KEGG R01361; MetaNetX MNXR96232

6. MAR04604, EC 2.3.3.10
   acetoacetyl-CoA + acetyl-CoA + H2O => CoA + H+ + HMG-CoA  (peroxisome)
   Genes: HMGCS1
   Evidence: PMID 11087424, 11108725, 1358203, 7893153
   KEGG R01978; MetaNetX MNXR100660, MNXR107257

7. MAR05351, EC 1.1.1.27
   2-hydroxybutyrate + NAD+ <=> 2-oxobutyrate + H+ + NADH  (cytosol)
   Genes: LDHB or UEVLD or LDHC or LDHAL6A or LDHAL6B
   KEGG R01000; MetaNetX MNXR94796

Subsystem: Butanoate metabolism